menaquinol-12 biosynthesis in an organism or community that the file does not name
Subsystem of SRR22360828_bin.6 (ParkinsonLab/Chicken_microbiome), a genome-scale metabolic model of an organism or community that the file does not name. It holds 3 reactions and 1 gene.

1. rxn04674, EC 2.1.1.163
   S-Adenosyl-L-methionine + Demethylphylloquinone -> H+ + S-Adenosyl-homocysteine + Vitamin K1  (cytosol)
   Genes: k141_17382_482_1168

2. S-adenosylmethione:2-demthylmenaquinole methyltransferase (menaquinone 8), EC 2.1.1.163
   S-Adenosyl-L-methionine + 2-Demethylmenaquinol 8 -> H+ + S-Adenosyl-homocysteine + Menaquinol 8  (cytosol)
   Genes: k141_17382_482_1168

3. RXN-9220, EC 2.1.1.163
   S-Adenosyl-L-methionine + 2-[(2E,6E,10E,14E,18E)-3,7,11,15,19,23-hexamethyltetracosa-2,6,10,14,18,22-hexaen-1-yl]naphthalene-1,4-diol -> H+ + S-Adenosyl-homocysteine + Menaquinol6  (cytosol)
   Genes: k141_17382_482_1168